One subsystem of bin24.mdl (vicru93/Community-scale-metabolic-modelling-in-AD), a genome-scale metabolic model of an organism or community that the file does not name: 9 reactions and 23 genes.
The model file names no subsystems; reactions are grouped by the subsystem or pathway that their identifiers have in BiGG, VMH, KEGG or MetaCyc, so a group may be only a fragment of its pathway.

1. Deamido-NAD+:L-glutamine amido-ligase (AMP-forming), EC 6.3.5.1
   H2O + ATP + L-Glutamine + Deamido-NAD -> NAD + PPi + AMP + L-Glutamate + 2 H+  (cytosol)
   Genes: bin24_SPAdes_re-assembly_contigs.fa_assembly.RAST.CDS.987 and bin24_SPAdes_re-assembly_contigs.fa_assembly.RAST.CDS.1581
   Rhea 24387, 24385; KEGG R00257; MetaNetX MNXR97678

2. Nicotinamide ribonucleotide phosphohydrolase, EC 3.1.3.5
   H2O + Nicotinamide ribonucleotide -> Phosphate + N-Ribosylnicotinamide  (cytosol)
   Genes: (bin24_SPAdes_re-assembly_contigs.fa_assembly.RAST.CDS.1760 and bin24_SPAdes_re-assembly_contigs.fa_assembly.RAST.CDS.1533 and bin24_SPAdes_re-assembly_contigs.fa_assembly.RAST.CDS.1459_mRNA and bin24_SPAdes_re-assembly_contigs.fa_assembly.RAST.CDS.1760_mRNA and bin24_SPAdes_re-assembly_contigs.fa_assembly.RAST.CDS.1459) or (bin24_SPAdes_re-assembly_contigs.fa_assembly.RAST.CDS.1564 and bin24_SPAdes_re-assembly_contigs.fa_assembly.RAST.CDS.1564_mRNA and bin24_SPAdes_re-assembly_contigs.fa_assembly.RAST.CDS.1918_mRNA and bin24_SPAdes_re-assembly_contigs.fa_assembly.RAST.CDS.1918)
   Rhea 30818, 30816; KEGG R02323; MetaNetX MNXR101970

3. N-Ribosylnicotinamide:orthophosphate ribosyltransferase, EC 2.4.2.1
   Phosphate + N-Ribosylnicotinamide <-> H+ + Nicotinamide + Ribose 1-phosphate  (cytosol)
   Genes: bin24_SPAdes_re-assembly_contigs.fa_assembly.RAST.CDS.2048_mRNA and bin24_SPAdes_re-assembly_contigs.fa_assembly.RAST.CDS.760_mRNA and bin24_SPAdes_re-assembly_contigs.fa_assembly.RAST.CDS.35 and bin24_SPAdes_re-assembly_contigs.fa_assembly.RAST.CDS.760 and bin24_SPAdes_re-assembly_contigs.fa_assembly.RAST.CDS.35_mRNA and bin24_SPAdes_re-assembly_contigs.fa_assembly.RAST.CDS.2048
   KEGG R02294; MetaNetX MNXR103048

4. Nicotinamide amidohydrolase, EC 3.5.1.19, 3.5.1.4
   H2O + Nicotinamide -> NH3 + Niacin  (cytosol)
   Genes: bin24_SPAdes_re-assembly_contigs.fa_assembly.RAST.CDS.732 and bin24_SPAdes_re-assembly_contigs.fa_assembly.RAST.CDS.732_mRNA
   Rhea 14548, 14546; KEGG R01268; MetaNetX MNXR101977

5. Nicotinate D-ribonucleoside:orthophosphate ribosyltransferase, EC 2.4.2.1
   Phosphate + Nicotinate D-ribonucleoside <-> H+ + Niacin + Ribose 1-phosphate  (cytosol)
   Genes: bin24_SPAdes_re-assembly_contigs.fa_assembly.RAST.CDS.2048_mRNA and bin24_SPAdes_re-assembly_contigs.fa_assembly.RAST.CDS.760_mRNA and bin24_SPAdes_re-assembly_contigs.fa_assembly.RAST.CDS.35 and bin24_SPAdes_re-assembly_contigs.fa_assembly.RAST.CDS.760 and bin24_SPAdes_re-assembly_contigs.fa_assembly.RAST.CDS.35_mRNA and bin24_SPAdes_re-assembly_contigs.fa_assembly.RAST.CDS.2048
   KEGG R02295; MetaNetX MNXR102011

6. Nicotinate D-ribonucleotide:diphosphate phosphoribosyltransferase, EC 2.4.2.11
   PRPP + Niacin -> PPi + Nicotinate ribonucleotide  (cytosol)
   Rhea 36166, 13396; KEGG R01724; MetaNetX MNXR101909, MNXR101910

7. Nicotinate D-ribonucleotide phosphohydrolase, EC 3.1.3.5
   H2O + Nicotinate ribonucleotide -> Phosphate + Nicotinate D-ribonucleoside  (cytosol)
   Genes: (bin24_SPAdes_re-assembly_contigs.fa_assembly.RAST.CDS.1760 and bin24_SPAdes_re-assembly_contigs.fa_assembly.RAST.CDS.1533 and bin24_SPAdes_re-assembly_contigs.fa_assembly.RAST.CDS.1459_mRNA and bin24_SPAdes_re-assembly_contigs.fa_assembly.RAST.CDS.1760_mRNA and bin24_SPAdes_re-assembly_contigs.fa_assembly.RAST.CDS.1459) or (bin24_SPAdes_re-assembly_contigs.fa_assembly.RAST.CDS.1564 and bin24_SPAdes_re-assembly_contigs.fa_assembly.RAST.CDS.1564_mRNA and bin24_SPAdes_re-assembly_contigs.fa_assembly.RAST.CDS.1918_mRNA and bin24_SPAdes_re-assembly_contigs.fa_assembly.RAST.CDS.1918) or (bin24_SPAdes_re-assembly_contigs.fa_assembly.RAST.CDS.239_mRNA and bin24_SPAdes_re-assembly_contigs.fa_assembly.RAST.CDS.239)
   Rhea 30938; KEGG R03346; MetaNetX MNXR102027

8. ATP:NAD+ 2'-phosphotransferase, EC 2.7.1.23
   ATP + NAD <-> NADP + ADP + H+  (cytosol)
   Genes: bin24_SPAdes_re-assembly_contigs.fa_assembly.RAST.CDS.1023_mRNA and bin24_SPAdes_re-assembly_contigs.fa_assembly.RAST.CDS.1023
   Rhea 18630, 18632; KEGG R00104; MetaNetX MNXR101882

9. deamido-NAD+:ammonia ligase (AMP-forming), EC 6.3.5.1, 6.3.1.5
   ATP + NH3 + Deamido-NAD -> NAD + PPi + AMP + 2 H+  (cytosol)
   Genes: bin24_SPAdes_re-assembly_contigs.fa_assembly.RAST.CDS.987 and bin24_SPAdes_re-assembly_contigs.fa_assembly.RAST.CDS.1581
   Rhea 21191, 21189; KEGG R00189; MetaNetX MNXR101897

Genes: bin24_SPAdes_re-assembly_contigs.fa_assembly.RAST.CDS.1760, bin24_SPAdes_re-assembly_contigs.fa_assembly.RAST.CDS.1533, bin24_SPAdes_re-assembly_contigs.fa_assembly.RAST.CDS.1459_mRNA, bin24_SPAdes_re-assembly_contigs.fa_assembly.RAST.CDS.1760_mRNA, bin24_SPAdes_re-assembly_contigs.fa_assembly.RAST.CDS.1459, bin24_SPAdes_re-assembly_contigs.fa_assembly.RAST.CDS.1564, bin24_SPAdes_re-assembly_contigs.fa_assembly.RAST.CDS.1564_mRNA, bin24_SPAdes_re-assembly_contigs.fa_assembly.RAST.CDS.1918_mRNA, bin24_SPAdes_re-assembly_contigs.fa_assembly.RAST.CDS.1918, bin24_SPAdes_re-assembly_contigs.fa_assembly.RAST.CDS.239_mRNA, bin24_SPAdes_re-assembly_contigs.fa_assembly.RAST.CDS.239, bin24_SPAdes_re-assembly_contigs.fa_assembly.RAST.CDS.987, bin24_SPAdes_re-assembly_contigs.fa_assembly.RAST.CDS.1581, bin24_SPAdes_re-assembly_contigs.fa_assembly.RAST.CDS.732, bin24_SPAdes_re-assembly_contigs.fa_assembly.RAST.CDS.732_mRNA, bin24_SPAdes_re-assembly_contigs.fa_assembly.RAST.CDS.2048_mRNA, bin24_SPAdes_re-assembly_contigs.fa_assembly.RAST.CDS.760_mRNA, bin24_SPAdes_re-assembly_contigs.fa_assembly.RAST.CDS.35, bin24_SPAdes_re-assembly_contigs.fa_assembly.RAST.CDS.760, bin24_SPAdes_re-assembly_contigs.fa_assembly.RAST.CDS.35_mRNA, bin24_SPAdes_re-assembly_contigs.fa_assembly.RAST.CDS.2048, bin24_SPAdes_re-assembly_contigs.fa_assembly.RAST.CDS.1023_mRNA, bin24_SPAdes_re-assembly_contigs.fa_assembly.RAST.CDS.1023

Subsystem: Nicotinate and nicotinamide metabolism